AGORA2 Helicobacter pylori HP260ASii: Fatty acid oxidation
Organism: Helicobacter pylori HP260ASii
9 reactions and 7 genes.
Reactions are grouped by the subsystem they have in other AGORA2 strains.

- Acetyl-CoA + Butanoyl-CoA <=> 3-Oxohexanoyl-CoA + Coenzyme A in the cytoplasm. acetyl-CoA C-acyltransferase (butanoyl-CoA) (r) (EC 2.3.1.16), encoded by HMPREF1450_RS03245 or HMPREF1450_RS03245 or WP_025448771.1.
- Acetyl-CoA + Hexanoyl-CoA (n-C6:0CoA) <=> 3-Oxooctanoyl-CoA + Coenzyme A in the cytoplasm. acetyl-CoA C-acyltransferase (hexanoyl-CoA) (r) (EC 2.3.1.16), encoded by HMPREF1450_RS03245.
- Acetyl-CoA + Octanoyl-CoA (n-C8:0CoA) <=> 3-Oxodecanoyl-CoA + Coenzyme A in the cytoplasm. acetyl-CoA C-acyltransferase (octanoyl-CoA) (r) (EC 2.3.1.16), encoded by HMPREF1450_RS03245.
- Acetyl-CoA + Decanoyl-CoA (n-C10:0CoA) <=> 3-Oxododecanoyl-CoA + Coenzyme A in the cytoplasm. acetyl-CoA C-acyltransferase (decanoyl-CoA) (r) (EC 2.3.1.16), encoded by HMPREF1450_RS03245.
- Acetyl-CoA + Dodecanoyl-CoA (n-C12:0CoA) <=> 3-Oxotetradecanoyl-CoA + Coenzyme A in the cytoplasm. acetyl-CoA C-acyltransferase (dodecanoyl-CoA) (r) (EC 2.3.1.16), encoded by HMPREF1450_RS03245.
- Acetyl-CoA + Tetradecanoyl-CoA (n-C14:0CoA) <=> 3-oxopalmitoyl-CoA(4-) + Coenzyme A in the cytoplasm. acetyl-CoA C-acyltransferase (tetradecanoyl-CoA) (r) (EC 2.3.1.16), encoded by HMPREF1450_RS03245.
- Water + O-Acylcarnitine <=> R total + L-Carnitine + proton in the cytoplasm. O-Acylcarnitine acylhydrolase, encoded by WP_001952415.1.
- acyl carrier protein + Acetyl-CoA <=> Acetyl-ACP + Coenzyme A in the cytoplasm. Acetyl Coenzyme A Acp Transacylase (EC 2.3.1.38), encoded by HMPREF1450_RS06440 and HMPREF1450_RS05880.
- O2 + Palmitoyl-CoA (n-C16:0CoA) + All-trans-Retinol => Retinyl Palmitate + Coenzyme A + Water in the cytoplasm. Palmitoyl-CoA:retinol O-acyltransferase, encoded by HMPREF1450_RS03575 or WP_025448813.1.

Genes: HMPREF1450_RS03245, WP_025448771.1, WP_001952415.1, HMPREF1450_RS06440, HMPREF1450_RS05880, HMPREF1450_RS03575, WP_025448813.1